Pathway: Tryptophan metabolism - Bacillus licheniformis DSM 13 = ATCC 14580
KEGG pathway bld00380
Organism: Bacillus licheniformis DSM 13 = ATCC 14580 (Prokaryotes > Bacteria > Bacilli > Bacillus)
Projected from a reference pathway through KEGG orthologs, so not all of it need apply to this organism.
Class: Metabolism > Amino acid metabolism

Reactions:
* 2-Amino-3-carboxymuconate semialdehyde => 2-Aminomuconate semialdehyde. 2-Amino-3-carboxymuconate semialdehyde <=> 2-Aminomuconate semialdehyde + CO2 (R04323, EC 4.1.1.45). Catalysed by aminocarboxymuconate-semialdehyde decarboxylase: BLi03996.
* 2-Aminomuconate semialdehyde => 2-Aminomuconate. 2-Aminomuconate semialdehyde + NAD+ + H2O <=> 2-Aminomuconate + H+ + NADH (R03889, EC 1.2.1.32). Catalysed by aminomuconate-semialdehyde/2-hydroxymuconate-6-semialdehyde dehydrogenase: dmpC (BLi03994).
* 3-Hydroxyanthranilate => Cinnavalininate. 2 3-Hydroxyanthranilate + 4 Oxygen <=> Cinnavalininate + 2 Superoxide + 2 Hydrogen peroxide + 2 H+ (R02670, EC 1.11.1.6). Catalysed by catalase: katX (BLi04111), katA (BLi04113).
* Indole-3-acetaldehyde => Indole-3-acetate. Indole-3-acetaldehyde + NAD+ + H2O <=> Indole-3-acetate + NADH + H+ (R02678, EC 1.2.1.3). Catalysed by aldehyde dehydrogenase (NAD+): dhaS (BLi02249), ywdH (BLi04011).
* (Indol-3-yl)acetamide => Indole-3-acetate. (Indol-3-yl)acetamide + H2O <=> Indole-3-acetate + Ammonia (R03096, EC 3.5.1.4). Catalysed by amidase: BLi00325.
* 2-Oxoadipate => Glutaryl-CoA. 2-Oxoadipate + CoA + NAD+ <=> Glutaryl-CoA + CO2 + NADH + H+ (R01933, EC 1.2.1.-). Catalysed by dihydrolipoyl dehydrogenase: acoL (BLi00852), pdhD (BLi01677), lpdV (BLi02583); 2-oxoglutarate dehydrogenase E2 component (dihydrolipoamide succinyltransferase): odhB (BLi02259).
* Acetoacetyl-CoA => Acetyl-CoA. 2 Acetyl-CoA <=> CoA + Acetoacetyl-CoA (R00238, EC 2.3.1.9). Catalysed by acetyl-CoA C-acetyltransferase: mmgA (BLi03968).
* 5-Hydroxyindoleacetaldehyde => 5-Hydroxyindoleacetate. 5-Hydroxyindoleacetaldehyde + NAD+ + H2O <=> 5-Hydroxyindoleacetate + H+ + NADH (R04903, EC 1.2.1.3). Catalysed by aldehyde dehydrogenase (NAD+): dhaS, ywdH.
* Melatonin => 6-Hydroxymelatonin. Melatonin + [Reduced NADPH---hemoprotein reductase] + Oxygen <=> 6-Hydroxymelatonin + [Oxidized NADPH---hemoprotein reductase] + H2O (R03629, EC 1.14.14.1). Catalysed by cytochrome P450 / NADPH-cytochrome P450 reductase: yrhJ (BLi02848).
